Riboflavin metabolism in Homo sapiens
Subsystem of blankName (saracardoso/Metabolic_Models), a genome-scale metabolic model of Homo sapiens. It holds 6 reactions and 13 genes.

1. MAR06509, EC 3.6.1.9, 3.6.1.18
   FAD + H2O → AMP + FMN + 2 H+  (cytosol)
   Genes: ENPP3 or ENPP1
   Evidence: PMID 11579996, 11946484, 1315502, 5636362, 8881717, 9211338 Closed in the default model.

2. MAR06507, EC 3.1.3.2
   FMN + H2O → Pi + riboflavin  (cytosol)
   Genes: ACP3 or ACP5 or ACP4 or ACP1 or PXYLP1 or ACP6 or ACP7
   Evidence: PMID 12623014, 14630025

3. MAR06506, EC 2.7.1.26
   ATP + riboflavin → ADP + FMN + H+  (cytosol)
   Genes: RFK
   Evidence: PMID 12623014, 14630025

4. MAR06508, EC 2.7.7.2
   ATP + FMN + H+ → FAD + PPi  (cytosol)
   Genes: FLAD1 or LENEP
   Evidence: PMID 16643857, 2157358, 6298797 Closed in the default model.

5. MAR06510, EC 1.5.1.38
   FAD + H+ + NADH → FADH2 + NAD+  (cytosol)
   Evidence: PMID 10620517 Closed in the default model.

6. MAR06511, EC 1.5.1.30
   FAD + H+ + NADPH → FADH2 + NADP+  (cytosol)
   Genes: BLVRB
   Evidence: PMID 10620517